Cardiolipin Biosynthesis CL(i-14:0/i-12:0/i-17:0/i-16:0) (SMP0061854, PW062806)

Organism: Homo sapiens
Category: Metabolite Pathway / Disease

Description
Cardiolipin (CL) is an important component of the inner mitochondrial membrane where it constitutes about 20% of the total lipid composition. It is essential for the optimal function of numerous enzymes that are involved in mitochondrial energy metabolism. (Wikipedia) Cardiolipin biosynthesis occurs mainly in the mitochondria, but there also exists an alternative synthesis route for CDP-diacylglycerol that takes place in the endoplasmic reticulum. This second route may supplement this pathway. All membrane-localized enzymes are coloured dark green in the image. First, dihydroxyacetone phosphate (or glycerone phosphate) from glycolysis is used by the cytosolic enzyme glycerol-3-phosphate dehydrogenase [NAD(+)] to synthesize sn-glycerol 3-phosphate. Second, the mitochondrial outer membrane enzyme glycerol-3-phosphate acyltransferase esterifies an acyl-group to the sn-1 position of sn-glycerol 3-phosphate to form 1-acyl-sn-glycerol 3-phosphate (lysophosphatidic acid or LPA). Third, the enzyme 1-acyl-sn-glycerol-3-phosphate acyltransferase converts LPA into phosphatidic acid (PA or 1,2-diacyl-sn-glycerol 3-phosphate) by esterifying an acyl-group to the sn-2 position of the glycerol backbone. PA is then transferred to the inner mitochondrial membrane to continue cardiolipin synthesis. Fourth, magnesium-dependent phosphatidate cytidylyltransferase catalyzes the conversion of PA into CDP-diacylglycerol. Fifth, CDP-diacylglycerol--glycerol-3-phosphate 3-phosphatidyltransferase synthesizes phosphatidylglycerophosphate (PGP). Sixth, phosphatidylglycerophosphatase and protein-tyrosine phosphatase dephosphorylates PGP to form phosphatidylglycerol (PG). Last, cardiolipin synthase catalyzes the synthesis of cardiolipin by transferring a phosphatidyl group from a second CDP-diacylglycerol to PG. It requires a divalent metal cation cofactor. Newly synthesized cardiolipins undergo remodeling, a process carried out by the enzyme tafazzin. A mutated tafazzin gene disrupts this post-synthetic remodeling and causes Barth syndrome (BTHS), an X-linked human disease (PMID: 16973164). BTHS patients seem to lack acyl specificity and consequently, many potential cardiolipin species can exist (PMID: 16226238).

Reactions
1. NADH + Dihydroxyacetone phosphate + Hydrogen Ion => NAD + Glycerol 3-phosphate; catalysed by Glycerol-3-phosphate dehydrogenase [NAD(+)], cytoplasmic (GPD1)
2. Isotetradecanoyl-CoA + Glycerol 3-phosphate => Coenzyme A + LPA(i-14:0/0:0); catalysed by Glycerol-3-phosphate acyltransferase 1, mitochondrial (GPAM)
3. LPA(i-14:0/0:0) + Isododecanoyl-CoA => Coenzyme A + PA(i-14:0/i-12:0); catalysed by 1-acyl-sn-glycerol-3-phosphate acyltransferase epsilon (AGPAT5)
4. PA(i-14:0/i-12:0) + Cytidine triphosphate => CDP-DG(i-14:0/i-12:0) + Pyrophosphate; catalysed by Phosphatidate cytidylyltransferase 2 (CDS2); EC 2.7.7.41
5. CDP-DG(i-14:0/i-12:0) + Glycerol 3-phosphate => Cytidine monophosphate + PGP(i-14:0/i-12:0); catalysed by CDP-diacylglycerol--glycerol-3-phosphate 3-phosphatidyltransferase, mitochondrial (PGS1); EC 2.7.8.5
6. Water + PGP(i-14:0/i-12:0) => PG(i-14:0/i-12:0) + Phosphate; catalysed by Phosphatidylglycerophosphatase and protein-tyrosine phosphatase 1 (PTPMT1)
7. PG(i-14:0/i-12:0) + CDP-DG(i-17:0/i-16:0) => Cytidine monophosphate + CL(i-14:0/i-12:0/i-17:0/i-16:0); catalysed by Cardiolipin synthase (CRLS1)

Linked pathways
Glycolysis via Dihydroxyacetone phosphate

Proteins
Phosphatidate cytidylyltransferase 2 (CDS2, O95674); Cardiolipin synthase (CRLS1, Q9UJA2); CDP-diacylglycerol--glycerol-3-phosphate 3-phosphatidyltransferase, mitochondrial (PGS1, Q32NB8); Glycerol-3-phosphate acyltransferase 1, mitochondrial (GPAM, Q9HCL2); Glycerol-3-phosphate dehydrogenase [NAD(+)], cytoplasmic (GPD1, P21695); Phosphatidylglycerophosphatase and protein-tyrosine phosphatase 1 (PTPMT1, Q8WUK0); 1-acyl-sn-glycerol-3-phosphate acyltransferase epsilon (AGPAT5, Q9NUQ2)

Metabolites
CDP-DG(i-14:0/i-12:0); CDP-DG(i-17:0/i-16:0); CL(i-14:0/i-12:0/i-17:0/i-16:0); Coenzyme A; Cytidine monophosphate; Cytidine triphosphate; Dihydroxyacetone phosphate; Glycerol 3-phosphate; Hydrogen Ion; Isododecanoyl-CoA; Isotetradecanoyl-CoA; LPA(i-14:0/0:0); NAD; NADH; PA(i-14:0/i-12:0); PG(i-14:0/i-12:0); PGP(i-14:0/i-12:0); Phosphate; Pyrophosphate; Water

References
PMID 16678169, PMID 21173190, PMID 22409430, PMID 18238778, PMID 16460752, PMID 24549054, PMID 7772607, PMID 14702039, PMID 17974005